Starch and sucrose metabolism in Staphylococcus capitis QN1
Subsystem of AGORA2 Staphylococcus capitis QN1, a genome-scale metabolic model of Staphylococcus capitis QN1, version 2.01. It holds 4 reactions and 4 genes.

- H2O + Sucrose 6-phosphate -> D-Fructose + D-Glucose 6-phosphate in the cytosol. beta-fructofuranosidase (EC 3.2.1.26), encoded by g.25284.CDS.1922.
- 3-Phospho-D-glyceroyl phosphate + D-Glucose 1-phosphate <-> 3-Phospho-D-glycerate + Alpha-D-Glucose 1,6-bisphosphate in the cytosol. 3 phospho D glyceroyl phosphate alpha D glucose 1 phosphate 6 phosphotransferase, encoded by g.25284.CDS.372.
- H2O + Maltose -> 2 D-glucose in the cytosol. Alpha-Glucosidase (EC 3.2.1.20), encoded by g.25284.CDS.90.
- Acetyl-CoA + Maltose <-> Acetyl-maltose + CoA in the cytosol. maltose O-acetyltransferase (EC 2.3.1.79), encoded by g.25284.CDS.1124.